YL31 (AGStecher/OMM12-Resource): L-valine degradation I
Organism: Flavonifractor plautii
17 reactions and 8 genes.

reaction | equation | compartment | EC | gene rule | PMID
rxn00806_c0: L-Leucine:2-oxoglutarate aminotransferase | 2-Oxoglutarate + L-Leucine ⇌ L-Glutamate + 4MOP | cytosol | 2.6.1.42 | QQR07484_1 | -
rxn00903_c0: L-Valine:2-oxoglutarate aminotransferase | 2-Oxoglutarate + L-Valine ⇌ L-Glutamate + 3-Methyl-2-oxobutanoate | cytosol | 2.6.1.42 | QQR07484_1 | -
rxn01575_c0: L-Isoleucine:2-oxoglutarate aminotransferase | 2-Oxoglutarate + L-Isoleucine ⇌ L-Glutamate + 3MOP | cytosol | 2.6.1.42 | QQR07484_1 | -
rxn02926_c0: L-3-Amino-isobutanoate:2-oxoglutarate aminotransferase | 2-Oxoglutarate + L-3-Amino-isobutyrate ⇌ L-Glutamate + 3-Oxo-2-methylpropanoate | cytosol | 2.6.1.22 | QQR05562_1 | -
rxn02269_c0: (S)-3-methyl-2-oxopentanoate:NAD+ 2-oxidoreductase (CoA-methylbutanoylating) | NAD + CoA + 3MOP → CO2 + NADH + 2-Methylbutyryl-CoA | cytosol | 1.2.1.25 | QQR05074_1 or QQR06422_1 | -
rxn00899_c0: 3-methyl-2-oxobutanoate:NAD+ oxidoreductase (CoA-mehtylpropanoylating) | NAD + CoA + 3-Methyl-2-oxobutanoate → CO2 + NADH + Isobutyryl-CoA | cytosol | 1.2.1.25 | QQR05074_1 or QQR06422_1 | -
rxn01207_c0: 4-methyl-2-oxopentanoate:NAD+ oxidoreductase (CoA-mehtylpropanoylating) | NAD + CoA + 4MOP → CO2 + NADH + Isovaleryl-CoA | cytosol | 1.2.1.25 | QQR05074_1 or QQR06422_1 | -
rxn02167_c0: (S)-3-Hydroxybutanoyl-CoA hydro-lyase | (S)-3-Hydroxybutyryl-CoA ⇌ H2O + Crotonyl-CoA | cytosol | 4.2.1.150 | QQR04801_1 | -
rxn02168_c0: (3R)-3-Hydroxybutanoyl-CoA hydro-lyase | (R)-3-Hydroxybutanoyl-CoA ⇌ H2O + Crotonyl-CoA | cytosol | 4.2.1.150 | QQR04801_1 | -
rxn03874_c0: rxn03874 | H2O + H+ + Crotonyl-CoA ⇌ 3-Hydroxybutanoyl-CoA | cytosol | 4.2.1.150 | QQR04801_1 | -
rxn02260_c0: rxn02260 | H2O + 3-Hydroxypropanoyl-CoA → 2 H+ + CoA + Hydracrylic acid | cytosol | 3.1.2.4 | QQR04801_1 | -
rxn02261_c0: rxn02261 | H2O + 3-Hydroxypropanoyl-CoA → 2 H+ + CoA + Hydracrylic acid | cytosol | 3.1.2.4 | QQR04801_1 | -
rxn02267_c0: 2-methyl-branched-chain-acyl-CoA:NAD+ 2-oxidoreductase | H+ + NADH + Tiglyl-CoA → NAD + 2-Methylbutyryl-CoA | cytosol | 1.3.8.5, 1.3.1.52 | QQR04803_1 or QQR05667_1 | -
rxn02406_c0: 3-Hydroxy-2-methylpropanoyl-CoA hydrolase | H2O + 3-Hydroxyisobutyryl-CoA → 2 H+ + CoA + 3-Hydroxyisobutyrate | cytosol | 3.1.2.4 | QQR04801_1 | -
rxn03433_c0: (S)-3-Hydroxyisobutyryl-CoA hydrolase | H2O + (S)-3-Hydroxyisobutyryl-CoA → H+ + CoA + 3-Hydroxyisobutyrate | cytosol | 3.1.2.4 | QQR04801_1 | -
rxn15401_c0: 3-Hydroxy-2-methylpropanoyl-CoA hydrolase | H2O + 3-Hydroxyisobutyryl-CoA → 2 H+ + CoA + (2R)-3-hydroxy-2-methylpropanoate | cytosol | 3.1.2.4 | QQR04801_1 | -
rxn15510_c0: 3-Hydroxy-2-methylpropanoate:NAD+ oxidoreductase | NAD + (2R)-3-hydroxy-2-methylpropanoate ⇌ H+ + NADH + (2S)-2-methyl-3-oxopropanoate | cytosol | 1.1.1.35 | QQR04802_1 | -

Genes: QQR07484_1, QQR05074_1, QQR06422_1, QQR04801_1, QQR04803_1, QQR05667_1, QQR05562_1, QQR04802_1